AGORA2 Clostridium bolteae 90B3: Transport, extracellular (part 1 of 2)
Organism: Clostridium bolteae 90B3
173 reactions and 366 genes.

1. 3-Hydroxyphenylacetate transport in via proton symport reversible
   3-Hydroxyphenylacetate [extracellular space] + proton [extracellular space] <-> 3-Hydroxyphenylacetate [cytosol] + proton [cytosol]

2. (3,4-dihydroxyphenyl)acetate transport in via proton symport reversible
   (3,4-dihydroxyphenyl)acetate [extracellular space] + proton [extracellular space] <-> (3,4-dihydroxyphenyl)acetate [cytosol] + proton [cytosol]

3. 4-aminobenzoic acid transport via proton symport
   4-Aminobenzoate [extracellular space] + proton [extracellular space] -> 4-Aminobenzoate [cytosol] + proton [cytosol]

4. Acetaldehyde Reversible Transport
   Acetaldehyde [extracellular space] <-> Acetaldehyde [cytosol]
   MetaNetX MNXR95212

5. N-Acetyl-D-glucosamine transport via PEP:Pyr PTS, EC 2.7.1.69
   N-acetyl-D-glucosamine [extracellular space] + Phosphoenolpyruvate [cytosol] -> N-acetyl-D-glucosamine 6-phosphate(2-) [cytosol] + Pyruvate [cytosol]
   Genes: HMPREF1089_RS09575 and unknown gene and (HMPREF1089_RS28250 or HMPREF1089_RS09550) and HMPREF1089_RS09575
   MetaNetX MNXR81468

6. acetate transporter
   Acetate [extracellular space] <-> Acetate [cytosol]

7. adenine transport in via proton symport
   Adenine [extracellular space] + proton [extracellular space] -> Adenine [cytosol] + proton [cytosol]

8. Adenosylcobalamin transport via ABC system
   Adenosylcobalamin [extracellular space] + ATP [cytosol] + Water [cytosol] -> Adenosylcobalamin [cytosol] + ADP [cytosol] + proton [cytosol] + hydrogenphosphate [cytosol]
   Genes: (HMPREF1089_RS15880 or HMPREF1089_RS25110) and HMPREF1089_RS15875 and (HMPREF1089_RS15885 or HMPREF1089_RS25115)
   MetaNetX MNXR79875

9. L-alanyl-L-aspartate transport via ABC system
   L-alanyl-L-aspartate [extracellular space] + ATP [cytosol] + Water [cytosol] -> ADP [cytosol] + L-alanyl-L-aspartate [cytosol] + proton [cytosol] + hydrogenphosphate [cytosol]
   Genes: (HMPREF1089_RS14460 or HMPREF1089_RS03655 or HMPREF1089_RS25280 or HMPREF1089_RS29400 or HMPREF1089_RS03940 or HMPREF1089_RS22070 or HMPREF1089_RS13435 or HMPREF1089_RS22220 or HMPREF1089_RS14700 or HMPREF1089_RS27950 or HMPREF1089_RS23880 or HMPREF1089_RS25210 or HMPREF1089_RS23970) or (HMPREF1089_RS22230 or HMPREF1089_RS13445 or HMPREF1089_RS23960) or (HMPREF1089_RS23885 or HMPREF1089_RS13440 or HMPREF1089_RS23975 or HMPREF1089_RS22075 or HMPREF1089_RS03650 or HMPREF1089_RS14465 or HMPREF1089_RS27945 or HMPREF1089_RS25215 or HMPREF1089_RS22225 or HMPREF1089_RS03935 or HMPREF1089_RS29395 or HMPREF1089_RS14705 or HMPREF1089_RS25285) or (HMPREF1089_RS27925 or HMPREF1089_RS00475 or HMPREF1089_RS25205 or HMPREF1089_RS22090 or HMPREF1089_RS14455 or HMPREF1089_RS14695) or (HMPREF1089_RS03660 or HMPREF1089_RS22215 or HMPREF1089_RS08455 or HMPREF1089_RS23980 or HMPREF1089_RS29380 or HMPREF1089_RS13455 or HMPREF1089_RS25305 or HMPREF1089_RS23875 or HMPREF1089_RS03930)
   MetaNetX MNXR66728

10. L-alanyl-L-glutamine transport via ABC system
   L-alanyl-L-glutamine [extracellular space] + ATP [cytosol] + Water [cytosol] -> ADP [cytosol] + L-alanyl-L-glutamine [cytosol] + proton [cytosol] + hydrogenphosphate [cytosol]
   Genes: (HMPREF1089_RS22070 or HMPREF1089_RS13435 or HMPREF1089_RS03940 or HMPREF1089_RS27950 or HMPREF1089_RS14700 or HMPREF1089_RS22220 or HMPREF1089_RS23970 or HMPREF1089_RS25210 or HMPREF1089_RS23880 or HMPREF1089_RS14460 or HMPREF1089_RS03655 or HMPREF1089_RS25280 or HMPREF1089_RS29400) or (HMPREF1089_RS22230 or HMPREF1089_RS23960 or HMPREF1089_RS13445) or (HMPREF1089_RS14705 or HMPREF1089_RS25285 or HMPREF1089_RS29395 or HMPREF1089_RS03935 or HMPREF1089_RS22225 or HMPREF1089_RS25215 or HMPREF1089_RS27945 or HMPREF1089_RS14465 or HMPREF1089_RS22075 or HMPREF1089_RS03650 or HMPREF1089_RS23975 or HMPREF1089_RS13440 or HMPREF1089_RS23885) or (HMPREF1089_RS14695 or HMPREF1089_RS25205 or HMPREF1089_RS14455 or HMPREF1089_RS22090 or HMPREF1089_RS27925 or HMPREF1089_RS00475) or (HMPREF1089_RS03660 or HMPREF1089_RS22215 or HMPREF1089_RS25305 or HMPREF1089_RS23875 or HMPREF1089_RS03930 or HMPREF1089_RS23980 or HMPREF1089_RS08455 or HMPREF1089_RS29380 or HMPREF1089_RS13455)
   MetaNetX MNXR66733

11. L-alanyl-L-glutamate transport via ABC system
   L-alanyl-L-glutamate [extracellular space] + ATP [cytosol] + Water [cytosol] -> ADP [cytosol] + L-alanyl-L-glutamate [cytosol] + proton [cytosol] + hydrogenphosphate [cytosol]
   Genes: (HMPREF1089_RS22220 or HMPREF1089_RS14700 or HMPREF1089_RS27950 or HMPREF1089_RS03940 or HMPREF1089_RS22070 or HMPREF1089_RS13435 or HMPREF1089_RS23880 or HMPREF1089_RS23970 or HMPREF1089_RS25210 or HMPREF1089_RS03655 or HMPREF1089_RS14460 or HMPREF1089_RS29400 or HMPREF1089_RS25280) or (HMPREF1089_RS23960 or HMPREF1089_RS13445 or HMPREF1089_RS22230) or (HMPREF1089_RS22225 or HMPREF1089_RS25285 or HMPREF1089_RS14705 or HMPREF1089_RS29395 or HMPREF1089_RS03935 or HMPREF1089_RS23975 or HMPREF1089_RS13440 or HMPREF1089_RS23885 or HMPREF1089_RS25215 or HMPREF1089_RS27945 or HMPREF1089_RS14465 or HMPREF1089_RS22075 or HMPREF1089_RS03650) or (HMPREF1089_RS27925 or HMPREF1089_RS00475 or HMPREF1089_RS14695 or HMPREF1089_RS22090 or HMPREF1089_RS25205 or HMPREF1089_RS14455) or (HMPREF1089_RS29380 or HMPREF1089_RS08455 or HMPREF1089_RS23980 or HMPREF1089_RS13455 or HMPREF1089_RS25305 or HMPREF1089_RS03930 or HMPREF1089_RS23875 or HMPREF1089_RS22215 or HMPREF1089_RS03660)
   MetaNetX MNXR27782

12. L-alanylglycine transport via ABC system
   L-alanylglycine [extracellular space] + ATP [cytosol] + Water [cytosol] -> ADP [cytosol] + L-alanylglycine [cytosol] + proton [cytosol] + hydrogenphosphate [cytosol]
   Genes: (HMPREF1089_RS27950 or HMPREF1089_RS22220 or HMPREF1089_RS14700 or HMPREF1089_RS22070 or HMPREF1089_RS13435 or HMPREF1089_RS03940 or HMPREF1089_RS25210 or HMPREF1089_RS23970 or HMPREF1089_RS23880 or HMPREF1089_RS03655 or HMPREF1089_RS14460 or HMPREF1089_RS29400 or HMPREF1089_RS25280) or (HMPREF1089_RS13445 or HMPREF1089_RS23960 or HMPREF1089_RS22230) or (HMPREF1089_RS25215 or HMPREF1089_RS27945 or HMPREF1089_RS14465 or HMPREF1089_RS03650 or HMPREF1089_RS22075 or HMPREF1089_RS13440 or HMPREF1089_RS23975 or HMPREF1089_RS23885 or HMPREF1089_RS25285 or HMPREF1089_RS14705 or HMPREF1089_RS29395 or HMPREF1089_RS03935 or HMPREF1089_RS22225) or (HMPREF1089_RS14695 or HMPREF1089_RS25205 or HMPREF1089_RS14455 or HMPREF1089_RS22090 or HMPREF1089_RS27925 or HMPREF1089_RS00475) or (HMPREF1089_RS22215 or HMPREF1089_RS03660 or HMPREF1089_RS13455 or HMPREF1089_RS29380 or HMPREF1089_RS08455 or HMPREF1089_RS23980 or HMPREF1089_RS03930 or HMPREF1089_RS23875 or HMPREF1089_RS25305)
   MetaNetX MNXR66734

13. L-alanyl-L-histidine transport via ABC system
   L-alanyl-L-histidine [extracellular space] + ATP [cytosol] + Water [cytosol] -> ADP [cytosol] + L-alanyl-L-histidine [cytosol] + proton [cytosol] + hydrogenphosphate [cytosol]
   Genes: (HMPREF1089_RS25280 or HMPREF1089_RS29400 or HMPREF1089_RS14460 or HMPREF1089_RS03655 or HMPREF1089_RS23880 or HMPREF1089_RS23970 or HMPREF1089_RS25210 or HMPREF1089_RS03940 or HMPREF1089_RS22070 or HMPREF1089_RS13435 or HMPREF1089_RS22220 or HMPREF1089_RS14700 or HMPREF1089_RS27950) or (HMPREF1089_RS22230 or HMPREF1089_RS13445 or HMPREF1089_RS23960) or (HMPREF1089_RS13440 or HMPREF1089_RS23975 or HMPREF1089_RS23885 or HMPREF1089_RS03650 or HMPREF1089_RS22075 or HMPREF1089_RS27945 or HMPREF1089_RS25215 or HMPREF1089_RS14465 or HMPREF1089_RS22225 or HMPREF1089_RS03935 or HMPREF1089_RS25285 or HMPREF1089_RS14705 or HMPREF1089_RS29395) or (HMPREF1089_RS27925 or HMPREF1089_RS00475 or HMPREF1089_RS14695 or HMPREF1089_RS14455 or HMPREF1089_RS25205 or HMPREF1089_RS22090) or (HMPREF1089_RS03660 or HMPREF1089_RS22215 or HMPREF1089_RS25305 or HMPREF1089_RS03930 or HMPREF1089_RS23875 or HMPREF1089_RS29380 or HMPREF1089_RS23980 or HMPREF1089_RS08455 or HMPREF1089_RS13455)
   MetaNetX MNXR66735

14. L-alanyl-L-leucine transport via ABC system
   L-alanyl-L-leucine [extracellular space] + ATP [cytosol] + Water [cytosol] -> ADP [cytosol] + L-alanyl-L-leucine [cytosol] + proton [cytosol] + hydrogenphosphate [cytosol]
   Genes: (HMPREF1089_RS25280 or HMPREF1089_RS29400 or HMPREF1089_RS14460 or HMPREF1089_RS03655 or HMPREF1089_RS25210 or HMPREF1089_RS23970 or HMPREF1089_RS23880 or HMPREF1089_RS22070 or HMPREF1089_RS13435 or HMPREF1089_RS03940 or HMPREF1089_RS27950 or HMPREF1089_RS22220 or HMPREF1089_RS14700) or (HMPREF1089_RS13445 or HMPREF1089_RS23960 or HMPREF1089_RS22230) or (HMPREF1089_RS22075 or HMPREF1089_RS03650 or HMPREF1089_RS14465 or HMPREF1089_RS27945 or HMPREF1089_RS25215 or HMPREF1089_RS23885 or HMPREF1089_RS13440 or HMPREF1089_RS23975 or HMPREF1089_RS03935 or HMPREF1089_RS29395 or HMPREF1089_RS14705 or HMPREF1089_RS25285 or HMPREF1089_RS22225) or (HMPREF1089_RS14695 or HMPREF1089_RS25205 or HMPREF1089_RS22090 or HMPREF1089_RS14455 or HMPREF1089_RS00475 or HMPREF1089_RS27925) or (HMPREF1089_RS22215 or HMPREF1089_RS03660 or HMPREF1089_RS29380 or HMPREF1089_RS23980 or HMPREF1089_RS08455 or HMPREF1089_RS13455 or HMPREF1089_RS25305 or HMPREF1089_RS03930 or HMPREF1089_RS23875)
   MetaNetX MNXR66736

15. L-alanyl-L-threonine transport via ABC system
   L-alanyl-L-threonine [extracellular space] + ATP [cytosol] + Water [cytosol] -> ADP [cytosol] + L-alanyl-L-threonine [cytosol] + proton [cytosol] + hydrogenphosphate [cytosol]
   Genes: (HMPREF1089_RS23970 or HMPREF1089_RS25210 or HMPREF1089_RS23880 or HMPREF1089_RS27950 or HMPREF1089_RS14700 or HMPREF1089_RS22220 or HMPREF1089_RS13435 or HMPREF1089_RS22070 or HMPREF1089_RS03940 or HMPREF1089_RS29400 or HMPREF1089_RS25280 or HMPREF1089_RS03655 or HMPREF1089_RS14460) or (HMPREF1089_RS22230 or HMPREF1089_RS23960 or HMPREF1089_RS13445) or (HMPREF1089_RS03935 or HMPREF1089_RS25285 or HMPREF1089_RS14705 or HMPREF1089_RS29395 or HMPREF1089_RS22225 or HMPREF1089_RS22075 or HMPREF1089_RS03650 or HMPREF1089_RS25215 or HMPREF1089_RS27945 or HMPREF1089_RS14465 or HMPREF1089_RS23975 or HMPREF1089_RS13440 or HMPREF1089_RS23885) or (HMPREF1089_RS00475 or HMPREF1089_RS27925 or HMPREF1089_RS14695 or HMPREF1089_RS22090 or HMPREF1089_RS25205 or HMPREF1089_RS14455) or (HMPREF1089_RS23875 or HMPREF1089_RS03930 or HMPREF1089_RS25305 or HMPREF1089_RS13455 or HMPREF1089_RS08455 or HMPREF1089_RS23980 or HMPREF1089_RS29380 or HMPREF1089_RS03660 or HMPREF1089_RS22215)
   MetaNetX MNXR79909

16. L-Alanine Reversible Transport via Proton Symport
   L-alanine [extracellular space] + proton [extracellular space] <-> L-alanine [cytosol] + proton [cytosol]
   MetaNetX MNXR95704

17. Allatoin transport in via proton symport
   Allantoin [extracellular space] + proton [extracellular space] <-> Allantoin [cytosol] + proton [cytosol]
   Genes: HMPREF1089_RS09435 or HMPREF1089_RS09445
   MetaNetX MNXR81660

18. arbutin transport via PEP:Pyr PTS
   Arbutin [extracellular space] + Phosphoenolpyruvate [cytosol] -> Arbutin 6-phosphate [cytosol] + Pyruvate [cytosol]
   Genes: (HMPREF1089_RS09565 or HMPREF1089_RS15425) and unknown gene and (HMPREF1089_RS15425 or HMPREF1089_RS09565) and (HMPREF1089_RS09550 or HMPREF1089_RS28250) and (HMPREF1089_RS09565 or HMPREF1089_RS15425)
   MetaNetX MNXR27756

19. L-arabinose transport via ABC system, EC 3.6.3.17
   L-arabinose [extracellular space] + ATP [cytosol] + Water [cytosol] -> ADP [cytosol] + L-arabinose [cytosol] + proton [cytosol] + hydrogenphosphate [cytosol]
   Genes: ((HMPREF1089_RS22650 or HMPREF1089_RS21670) and (HMPREF1089_RS21665 or HMPREF1089_RS22745 or HMPREF1089_RS16525 or HMPREF1089_RS23210 or HMPREF1089_RS22515) and unknown gene) or (HMPREF1089_RS14660 or HMPREF1089_RS24745) or (HMPREF1089_RS06600 or HMPREF1089_RS01755) or (HMPREF1089_RS01760 or HMPREF1089_RS06605) or unknown genes and HMPREF1089_RS01340) or (HMPREF1089_RS06610 or HMPREF1089_RS01765)
   MetaNetX MNXR774

20. arsenobetaine transport in via proton symport
   Arsenobetaine [extracellular space] + proton [extracellular space] <-> Arsenobetaine [cytosol] + proton [cytosol]
   Genes: HMPREF1089_RS18865 or HMPREF1089_RS23420
   MetaNetX MNXR79899

21. L-asparagine reversible transport via proton symport
   L-asparagine [extracellular space] + proton [extracellular space] <-> L-asparagine [cytosol] + proton [cytosol]
   MetaNetX MNXR849

22. L-aspartate reversible transport via proton symport
   L-aspartate [extracellular space] + proton [extracellular space] <-> L-aspartate [cytosol] + proton [cytosol]
   MetaNetX MNXR873

23. Transport of (R)-3-hydroxybutanoate [extraorganism-cytosol](passive)
   (R)-3-hydroxybutyrate [extracellular space] <-> (R)-3-hydroxybutyrate [cytosol]
   Genes: HMPREF1089_RS15930 or HMPREF1089_RS18610
   MetaNetX MNXR29431

24. Biotin transport via ABC system
   ATP [cytosol] + Biotin [extracellular space] + Water [cytosol] -> ADP [cytosol] + Biotin [cytosol] + proton [cytosol] + hydrogenphosphate [cytosol]
   Genes: HMPREF1089_RS25795 or HMPREF1089_RS08885
   MetaNetX MNXR27598

25. butanesulfonate transport via ABC system
   ATP [cytosol] + butanesulfonate [extracellular space] + Water [cytosol] -> ADP [cytosol] + butanesulfonate [cytosol] + proton [cytosol] + hydrogenphosphate [cytosol]
   Genes: (HMPREF1089_RS00460 or HMPREF1089_RS12695) and HMPREF1089_RS12690 and HMPREF1089_RS12685
   MetaNetX MNXR55116

26. Calcium transport via proton antiport, irreversible
   calcium(2+) [extracellular space] + proton [cytosol] -> calcium(2+) [cytosol] + proton [extracellular space]
   MetaNetX MNXR1036

27. Cob(1)alamin transport via ABC system, EC 3.6.3.33
   ATP [cytosol] + Cob(I)alamin [extracellular space] + Water [cytosol] -> ADP [cytosol] + Cob(I)alamin [cytosol] + proton [cytosol] + hydrogenphosphate [cytosol]
   Genes: (HMPREF1089_RS25115 or HMPREF1089_RS15885) and HMPREF1089_RS15875 and unknown gene and (HMPREF1089_RS25110 or HMPREF1089_RS15880)
   MetaNetX MNXR81871

28. Cob(II)alamin transport via ABC system
   ATP [cytosol] + Cob(II)alamin [extracellular space] + Water [cytosol] -> ADP [cytosol] + Cob(II)alamin [cytosol] + proton [cytosol] + hydrogenphosphate [cytosol]
   Genes: HMPREF1089_RS15875 and (HMPREF1089_RS25115 or HMPREF1089_RS15885) and (HMPREF1089_RS25110 or HMPREF1089_RS15880)
   MetaNetX MNXR79901

29. cadmium transport out via ABC system, EC 3.6.3.3, 3.6.3.46
   ATP [cytosol] + Cadmium [cytosol] + Water [cytosol] -> ADP [cytosol] + Cadmium [extracellular space] + proton [cytosol] + hydrogenphosphate [cytosol]
   Genes: HMPREF1089_RS01185 or HMPREF1089_RS30205 or HMPREF1089_RS01200 or HMPREF1089_RS01480 or HMPREF1089_RS27670
   MetaNetX MNXR19981

30. cellobiose transport via PEPPyr PTS
   cellobiose [extracellular space] + Phosphoenolpyruvate [cytosol] -> 6-Phospho-beta-D-glucosyl-(1,4)-D-glucose [cytosol] + Pyruvate [cytosol]
   Genes: ((HMPREF1089_RS03440 or HMPREF1089_RS11380 or HMPREF1089_RS11385 or HMPREF1089_RS03430) and (HMPREF1089_RS11395 or HMPREF1089_RS03420 or HMPREF1089_RS11895)) or HMPREF1089_RS11390
   MetaNetX MNXR66727

31. L-cysteinylglycine transport via ABC system
   ATP [cytosol] + L-cysteinylglycine [extracellular space] + Water [cytosol] -> ADP [cytosol] + L-cysteinylglycine [cytosol] + proton [cytosol] + hydrogenphosphate [cytosol]
   Genes: (HMPREF1089_RS03655 or HMPREF1089_RS14460 or HMPREF1089_RS29400 or HMPREF1089_RS25280 or HMPREF1089_RS22220 or HMPREF1089_RS14700 or HMPREF1089_RS27950 or HMPREF1089_RS03940 or HMPREF1089_RS22070 or HMPREF1089_RS13435 or HMPREF1089_RS23880 or HMPREF1089_RS25210 or HMPREF1089_RS23970) or (HMPREF1089_RS23960 or HMPREF1089_RS13445 or HMPREF1089_RS22230) or (HMPREF1089_RS22225 or HMPREF1089_RS03935 or HMPREF1089_RS14705 or HMPREF1089_RS25285 or HMPREF1089_RS29395 or HMPREF1089_RS23975 or HMPREF1089_RS13440 or HMPREF1089_RS23885 or HMPREF1089_RS03650 or HMPREF1089_RS22075 or HMPREF1089_RS25215 or HMPREF1089_RS27945 or HMPREF1089_RS14465) or (HMPREF1089_RS25205 or HMPREF1089_RS14455 or HMPREF1089_RS22090 or HMPREF1089_RS14695 or HMPREF1089_RS27925 or HMPREF1089_RS00475) or (HMPREF1089_RS03660 or HMPREF1089_RS22215 or HMPREF1089_RS03930 or HMPREF1089_RS23875 or HMPREF1089_RS25305 or HMPREF1089_RS13455 or HMPREF1089_RS29380 or HMPREF1089_RS08455 or HMPREF1089_RS23980)
   MetaNetX MNXR1130

32. citrate transport in via proton symport
   Citrate [extracellular space] + proton [extracellular space] -> Citrate [cytosol] + proton [cytosol]
   Genes: WP_002575029.1 or WP_002577561.1 or WP_002575373.1

33. CO2 Transporter via Diffusion
   Carbon dioxide [extracellular space] <-> Carbon dioxide [cytosol]
   MetaNetX MNXR96810

34. cobalt transport in/out via permease (no H+)
   Co2+ [cytosol] <-> Co2+ [extracellular space]
   Genes: HMPREF1089_RS21875 or HMPREF1089_RS03825
   MetaNetX MNXR82021

35. chromate transport out via proton antiport
   chromate [cytosol] + proton [extracellular space] <-> chromate [extracellular space] + proton [cytosol]
   Genes: HMPREF1089_RS23560
   MetaNetX MNXR79905

36. cytosine transport in via proton symport
   cytosine [extracellular space] + proton [extracellular space] -> cytosine [cytosol] + proton [cytosol]
   Genes: HMPREF1089_RS09445 or HMPREF1089_RS09435

37. L-cysteine reversible transport via proton symport
   L-cysteine [extracellular space] + proton [extracellular space] <-> L-cysteine [cytosol] + proton [cytosol]

38. 2-dehydro-3-deoxy-D-gluconate transport via proton symport, reversible
   2-Dehydro-3-deoxy-D-gluconate [extracellular space] + proton [extracellular space] <-> 2-Dehydro-3-deoxy-D-gluconate [cytosol] + proton [cytosol]
   Genes: HMPREF1089_RS21975 or HMPREF1089_RS22260
   MetaNetX MNXR1483

39. Dextrin uptake via ABC transporter
   ATP [cytosol] + Dextrin [extracellular space] + Water [cytosol] -> ADP [cytosol] + Dextrin [cytosol] + proton [cytosol] + hydrogenphosphate [cytosol]

40. Gemcitabine (2,2-difluorodeoxycytidine) Purine nucleoside ABC transporter
   ATP [cytosol] + Gemcitabine [extracellular space] + Water [cytosol] -> ADP [cytosol] + Gemcitabine [cytosol] + proton [cytosol] + hydrogenphosphate [cytosol]

41. 2,2-Difluorodeoxyuridine export
   2,2-Difluorodeoxyuridine [cytosol] -> 2,2-Difluorodeoxyuridine [extracellular space]

42. Deoxyribose transport via ABC system
   ATP [cytosol] + 2-deoxy-D-ribose [extracellular space] + Water [cytosol] -> ADP [cytosol] + 2-deoxy-D-ribose [cytosol] + proton [cytosol] + hydrogenphosphate [cytosol]
   Genes: (HMPREF1089_RS19050 or HMPREF1089_RS19730 or HMPREF1089_RS14070 or HMPREF1089_RS04470 or HMPREF1089_RS24415 or HMPREF1089_RS04485 or HMPREF1089_RS18375) and (HMPREF1089_RS07330 or HMPREF1089_RS00235 or HMPREF1089_RS08135 or HMPREF1089_RS23115 or HMPREF1089_RS19725 or HMPREF1089_RS21735 or HMPREF1089_RS14080 or HMPREF1089_RS03240 or HMPREF1089_RS24425 or HMPREF1089_RS01565 or HMPREF1089_RS13325 or HMPREF1089_RS18825 or HMPREF1089_RS13625 or HMPREF1089_RS19060 or HMPREF1089_RS27785 or HMPREF1089_RS18370 or HMPREF1089_RS14825 or HMPREF1089_RS26895 or HMPREF1089_RS04095 or HMPREF1089_RS25770 or HMPREF1089_RS04475 or HMPREF1089_RS28925 or HMPREF1089_RS23185) and (HMPREF1089_RS24420 or HMPREF1089_RS03245 or HMPREF1089_RS19055 or HMPREF1089_RS13320 or HMPREF1089_RS27550 or HMPREF1089_RS23180 or HMPREF1089_RS13620 or HMPREF1089_RS08145 or HMPREF1089_RS18820 or HMPREF1089_RS19720 or HMPREF1089_RS06595 or HMPREF1089_RS28930 or HMPREF1089_RS26900 or HMPREF1089_RS29505 or HMPREF1089_RS01570 or HMPREF1089_RS21725 or HMPREF1089_RS14075 or HMPREF1089_RS04480) and (HMPREF1089_RS14085 or HMPREF1089_RS24430)
   MetaNetX MNXR53371

43. ethanesulfonate transport via ABC system
   ATP [cytosol] + ethanesulfonate [extracellular space] + Water [cytosol] -> ADP [cytosol] + ethanesulfonate [cytosol] + proton [cytosol] + hydrogenphosphate [cytosol]
   Genes: HMPREF1089_RS12685 and HMPREF1089_RS12690 and (HMPREF1089_RS12695 or HMPREF1089_RS00460)
   MetaNetX MNXR68817

44. ethanol reversible transport via proton symport
   Ethanol [extracellular space] + proton [extracellular space] <-> Ethanol [cytosol] + proton [cytosol]

45. iron (II) transport via ABC system
   ATP [cytosol] + Fe2+ [extracellular space] + Water [cytosol] -> ADP [cytosol] + Fe2+ [cytosol] + proton [cytosol] + hydrogenphosphate [cytosol]
   Genes: WP_002574135.1 or HMPREF1089_RS14605 or HMPREF1089_RS01220 or HMPREF1089_RS28990 or HMPREF1089_RS01470 or WP_005342311.1 or WP_002576141.1
   MetaNetX MNXR2211

46. iron (III) transport via ABC system, EC 3.6.3.30
   ATP [cytosol] + Fe3+ [extracellular space] + Water [cytosol] -> ADP [cytosol] + Fe3+ [cytosol] + proton [cytosol] + hydrogenphosphate [cytosol]
   MetaNetX MNXR2227

47. iron (III) dicitrate transport via ABC system
   ATP [cytosol] + 2 Citrate [extracellular space] + Fe3+ [extracellular space] + Water [cytosol] -> ADP [cytosol] + 2 Citrate [cytosol] + Fe3+ [cytosol] + proton [cytosol] + hydrogenphosphate [cytosol]
   Genes: HMPREF1089_RS25105
   MetaNetX MNXR2236

48. Folate Transport via Proton Symport
   Folate [extracellular space] + proton [extracellular space] <-> Folate [cytosol] + proton [cytosol]
   MetaNetX MNXR99612

49. formate transport via diffusion
   Formate [extracellular space] <-> Formate [cytosol]

50. D-fructose transport via PEP:Pyr PTS
   D-Fructose [extracellular space] + Phosphoenolpyruvate [cytosol] -> D-Fructose 1-phosphate [cytosol] + Pyruvate [cytosol]
   Genes: (HMPREF1089_RS15245 or HMPREF1089_RS19550) and (HMPREF1089_RS19550 or HMPREF1089_RS15245 or HMPREF1089_RS24615) and (HMPREF1089_RS19550 or HMPREF1089_RS15245) and unknown gene and (HMPREF1089_RS09550 or HMPREF1089_RS28250)
   MetaNetX MNXR82881

51. fumarate reversible transport via symport
   Fumarate [extracellular space] + proton [extracellular space] <-> Fumarate [cytosol] + proton [cytosol]
   Genes: HMPREF1089_RS08060 or HMPREF1089_RS08295 or HMPREF1089_RS01835 or HMPREF1089_RS04920 or HMPREF1089_RS04905 or HMPREF1089_RS17385 or HMPREF1089_RS29700 or HMPREF1089_RS27365 or HMPREF1089_RS04890 or HMPREF1089_RS17920 or HMPREF1089_RS27270 or HMPREF1089_RS20685 or HMPREF1089_RS04700 or HMPREF1089_RS24125 or HMPREF1089_RS23725 or HMPREF1089_RS03380 or HMPREF1089_RS17735 or HMPREF1089_RS16250 or HMPREF1089_RS08190 or HMPREF1089_RS28035 or HMPREF1089_RS07020 or HMPREF1089_RS29960 or HMPREF1089_RS22490 or HMPREF1089_RS14220 or HMPREF1089_RS04375 or HMPREF1089_RS28055 or HMPREF1089_RS06125
   MetaNetX MNXR2345

52. Galactitol transport via PEP:Pyr PTS
   galactitol [extracellular space] + Phosphoenolpyruvate [cytosol] -> Galactitol 1-phosphate [cytosol] + Pyruvate [cytosol]
   Genes: (HMPREF1089_RS03860 or HMPREF1089_RS26780) and (HMPREF1089_RS03855 or HMPREF1089_RS26775) and unknown gene and (HMPREF1089_RS28250 or HMPREF1089_RS09550) and HMPREF1089_RS26770
   MetaNetX MNXR2532

53. D-galactose transport via ABC system, EC 3.6.3.17
   ATP [cytosol] + D-Galactose [extracellular space] + Water [cytosol] -> ADP [cytosol] + D-Galactose [cytosol] + proton [cytosol] + hydrogenphosphate [cytosol]
   Genes: (HMPREF1089_RS10745 or HMPREF1089_RS13025) and (HMPREF1089_RS10750 or HMPREF1089_RS13015) and (HMPREF1089_RS13010 or HMPREF1089_RS10755)
   MetaNetX MNXR50923

54. Galactose Transport (Uniport)
   D-Galactose [extracellular space] <-> D-Galactose [cytosol]
   MetaNetX MNXR100025

55. D-glucosamine transport via PEP:Pyr PTS
   D-Glucosamine [extracellular space] + Phosphoenolpyruvate [cytosol] -> D-Glucosamine 6-phosphate [cytosol] + Pyruvate [cytosol]
   Genes: unknown gene and (HMPREF1089_RS09550 or HMPREF1089_RS28250)
   MetaNetX MNXR2545

56. D-glucose transport via ABC system, EC 3.6.3.17
   ATP [cytosol] + D-glucose [extracellular space] + Water [cytosol] -> ADP [cytosol] + D-glucose [cytosol] + proton [cytosol] + hydrogenphosphate [cytosol]
   Genes: ((HMPREF1089_RS21670 or HMPREF1089_RS22650) and (HMPREF1089_RS16525 or HMPREF1089_RS23210 or HMPREF1089_RS22515 or HMPREF1089_RS21665 or HMPREF1089_RS22745) and unknown gene) or (HMPREF1089_RS14660 or HMPREF1089_RS24745)
   MetaNetX MNXR93922

57. D-glucose transport via PEP:Pyr PTS
   D-glucose [extracellular space] + Phosphoenolpyruvate [cytosol] -> D-Glucose 6-phosphate [cytosol] + Pyruvate [cytosol]
   Genes: unknown genes and (HMPREF1089_RS28250 or HMPREF1089_RS09550) and unknown genes or (HMPREF1089_RS19755 and HMPREF1089_RS19755)
   MetaNetX MNXR93928

58. L-glutamine transport via ABC system, EC 3.6.3.21
   ATP [cytosol] + L-glutamine [extracellular space] + Water [cytosol] -> ADP [cytosol] + L-glutamine [cytosol] + proton [cytosol] + hydrogenphosphate [cytosol]
   Genes: HMPREF1089_RS27910 and HMPREF1089_RS03570 and HMPREF1089_RS10635
   MetaNetX MNXR2704

59. L-glutamate transport via ABC system, EC 3.6.3.21
   ATP [cytosol] + L-glutamate [extracellular space] + Water [cytosol] -> ADP [cytosol] + L-glutamate [cytosol] + proton [cytosol] + hydrogenphosphate [cytosol]
   Genes: HMPREF1089_RS03575
   MetaNetX MNXR39726

60. L-glutamate transport via proton symport, reversible
   L-glutamate [extracellular space] + proton [extracellular space] <-> L-glutamate [cytosol] + proton [cytosol]
   Genes: HMPREF1089_RS14990 or HMPREF1089_RS22035 or HMPREF1089_RS08045
   MetaNetX MNXR31615

61. Glycyl-L-asparagine transport via ABC system
   ATP [cytosol] + Glycyl-L-asparagine [extracellular space] + Water [cytosol] -> ADP [cytosol] + Glycyl-L-asparagine [cytosol] + proton [cytosol] + hydrogenphosphate [cytosol]
   Genes: (HMPREF1089_RS14460 or HMPREF1089_RS03655 or HMPREF1089_RS25280 or HMPREF1089_RS29400 or HMPREF1089_RS03940 or HMPREF1089_RS22070 or HMPREF1089_RS13435 or HMPREF1089_RS14700 or HMPREF1089_RS22220 or HMPREF1089_RS27950 or HMPREF1089_RS23880 or HMPREF1089_RS23970 or HMPREF1089_RS25210) or (HMPREF1089_RS22230 or HMPREF1089_RS13445 or HMPREF1089_RS23960) or (HMPREF1089_RS03935 or HMPREF1089_RS29395 or HMPREF1089_RS14705 or HMPREF1089_RS25285 or HMPREF1089_RS22225 or HMPREF1089_RS22075 or HMPREF1089_RS03650 or HMPREF1089_RS14465 or HMPREF1089_RS25215 or HMPREF1089_RS27945 or HMPREF1089_RS23885 or HMPREF1089_RS13440 or HMPREF1089_RS23975) or (HMPREF1089_RS00475 or HMPREF1089_RS27925 or HMPREF1089_RS14695 or HMPREF1089_RS14455 or HMPREF1089_RS25205 or HMPREF1089_RS22090) or (HMPREF1089_RS03660 or HMPREF1089_RS22215 or HMPREF1089_RS29380 or HMPREF1089_RS08455 or HMPREF1089_RS23980 or HMPREF1089_RS13455 or HMPREF1089_RS25305 or HMPREF1089_RS03930 or HMPREF1089_RS23875)
   MetaNetX MNXR66738

62. Glycyl-L-aspartate transport via ABC system
   ATP [cytosol] + Glycyl-L-aspartate [extracellular space] + Water [cytosol] -> ADP [cytosol] + Glycyl-L-aspartate [cytosol] + proton [cytosol] + hydrogenphosphate [cytosol]
   Genes: (HMPREF1089_RS25280 or HMPREF1089_RS29400 or HMPREF1089_RS14460 or HMPREF1089_RS03655 or HMPREF1089_RS25210 or HMPREF1089_RS23970 or HMPREF1089_RS23880 or HMPREF1089_RS22070 or HMPREF1089_RS13435 or HMPREF1089_RS03940 or HMPREF1089_RS27950 or HMPREF1089_RS22220 or HMPREF1089_RS14700) or (HMPREF1089_RS23960 or HMPREF1089_RS13445 or HMPREF1089_RS22230) or (HMPREF1089_RS22075 or HMPREF1089_RS03650 or HMPREF1089_RS14465 or HMPREF1089_RS27945 or HMPREF1089_RS25215 or HMPREF1089_RS23885 or HMPREF1089_RS13440 or HMPREF1089_RS23975 or HMPREF1089_RS03935 or HMPREF1089_RS29395 or HMPREF1089_RS14705 or HMPREF1089_RS25285 or HMPREF1089_RS22225) or (HMPREF1089_RS00475 or HMPREF1089_RS27925 or HMPREF1089_RS14695 or HMPREF1089_RS14455 or HMPREF1089_RS25205 or HMPREF1089_RS22090) or (HMPREF1089_RS08455 or HMPREF1089_RS23980 or HMPREF1089_RS29380 or HMPREF1089_RS13455 or HMPREF1089_RS25305 or HMPREF1089_RS23875 or HMPREF1089_RS03930 or HMPREF1089_RS03660 or HMPREF1089_RS22215)
   MetaNetX MNXR66732

63. Glycine betaine transport via proton symport, reversible
   glycine betaine [extracellular space] + proton [extracellular space] <-> glycine betaine [cytosol] + proton [cytosol]
   Genes: HMPREF1089_RS23420 or HMPREF1089_RS18865
   MetaNetX MNXR2745

64. sn-Glycerol 3-phosphate transport via ABC system, EC 3.6.3.20
   ATP [cytosol] + Glycerol 3-phosphate [extracellular space] + Water [cytosol] -> ADP [cytosol] + Glycerol 3-phosphate [cytosol] + proton [cytosol] + hydrogenphosphate [cytosol]
   Genes: (HMPREF1089_RS07210 or HMPREF1089_RS29425 or HMPREF1089_RS15600 or HMPREF1089_RS01330 or HMPREF1089_RS23215 or HMPREF1089_RS27620 or HMPREF1089_RS22770 or HMPREF1089_RS11460 or HMPREF1089_RS03165 or HMPREF1089_RS08395 or HMPREF1089_RS24730 or HMPREF1089_RS22520) or (HMPREF1089_RS11465 or HMPREF1089_RS24735) or HMPREF1089_RS24740
   MetaNetX MNXR2750

65. Gly-Cys ABC transporter
   ATP [cytosol] + Gly-Cys [extracellular space] + Water [cytosol] -> ADP [cytosol] + Gly-Cys [cytosol] + proton [cytosol] + hydrogenphosphate [cytosol]
   Genes: (HMPREF1089_RS22070 or HMPREF1089_RS13435 or HMPREF1089_RS03940 or HMPREF1089_RS27950 or HMPREF1089_RS14700 or HMPREF1089_RS22220 or HMPREF1089_RS25210 or HMPREF1089_RS23970 or HMPREF1089_RS23880 or HMPREF1089_RS14460 or HMPREF1089_RS03655 or HMPREF1089_RS25280 or HMPREF1089_RS29400) or (HMPREF1089_RS23960 or HMPREF1089_RS13445 or HMPREF1089_RS22230) or (HMPREF1089_RS03650 or HMPREF1089_RS22075 or HMPREF1089_RS25215 or HMPREF1089_RS27945 or HMPREF1089_RS14465 or HMPREF1089_RS23975 or HMPREF1089_RS13440 or HMPREF1089_RS23885 or HMPREF1089_RS03935 or HMPREF1089_RS25285 or HMPREF1089_RS14705 or HMPREF1089_RS29395 or HMPREF1089_RS22225) or (HMPREF1089_RS00475 or HMPREF1089_RS27925 or HMPREF1089_RS14695 or HMPREF1089_RS22090 or HMPREF1089_RS25205 or HMPREF1089_RS14455) or (HMPREF1089_RS22215 or HMPREF1089_RS03660 or HMPREF1089_RS23980 or HMPREF1089_RS08455 or HMPREF1089_RS29380 or HMPREF1089_RS13455 or HMPREF1089_RS25305 or HMPREF1089_RS23875 or HMPREF1089_RS03930)
   MetaNetX MNXR29608

66. Glycerol Transport via Channel
   Glycerol [cytosol] <-> Glycerol [extracellular space]
   Genes: HMPREF1089_RS15315
   MetaNetX MNXR100343

67. Glycyl-L-glutamine transport via ABC system
   ATP [cytosol] + Glycyl-L-glutamine [extracellular space] + Water [cytosol] -> ADP [cytosol] + Glycyl-L-glutamine [cytosol] + proton [cytosol] + hydrogenphosphate [cytosol]
   Genes: (HMPREF1089_RS23880 or HMPREF1089_RS23970 or HMPREF1089_RS25210 or HMPREF1089_RS22220 or HMPREF1089_RS14700 or HMPREF1089_RS27950 or HMPREF1089_RS03940 or HMPREF1089_RS22070 or HMPREF1089_RS13435 or HMPREF1089_RS29400 or HMPREF1089_RS25280 or HMPREF1089_RS03655 or HMPREF1089_RS14460) or (HMPREF1089_RS22230 or HMPREF1089_RS13445 or HMPREF1089_RS23960) or (HMPREF1089_RS25215 or HMPREF1089_RS27945 or HMPREF1089_RS14465 or HMPREF1089_RS22075 or HMPREF1089_RS03650 or HMPREF1089_RS13440 or HMPREF1089_RS23975 or HMPREF1089_RS23885 or HMPREF1089_RS25285 or HMPREF1089_RS14705 or HMPREF1089_RS29395 or HMPREF1089_RS03935 or HMPREF1089_RS22225) or (HMPREF1089_RS27925 or HMPREF1089_RS00475 or HMPREF1089_RS25205 or HMPREF1089_RS14455 or HMPREF1089_RS22090 or HMPREF1089_RS14695) or (HMPREF1089_RS25305 or HMPREF1089_RS03930 or HMPREF1089_RS23875 or HMPREF1089_RS29380 or HMPREF1089_RS08455 or HMPREF1089_RS23980 or HMPREF1089_RS13455 or HMPREF1089_RS03660 or HMPREF1089_RS22215)
   MetaNetX MNXR66739

68. Glycyl-L-glutamate transport via ABC system
   ATP [cytosol] + Glycyl-L-glutamate [extracellular space] + Water [cytosol] -> ADP [cytosol] + Glycyl-L-glutamate [cytosol] + proton [cytosol] + hydrogenphosphate [cytosol]
   Genes: (HMPREF1089_RS29400 or HMPREF1089_RS25280 or HMPREF1089_RS03655 or HMPREF1089_RS14460 or HMPREF1089_RS25210 or HMPREF1089_RS23970 or HMPREF1089_RS23880 or HMPREF1089_RS27950 or HMPREF1089_RS14700 or HMPREF1089_RS22220 or HMPREF1089_RS13435 or HMPREF1089_RS22070 or HMPREF1089_RS03940) or (HMPREF1089_RS22230 or HMPREF1089_RS13445 or HMPREF1089_RS23960) or (HMPREF1089_RS03650 or HMPREF1089_RS22075 or HMPREF1089_RS14465 or HMPREF1089_RS25215 or HMPREF1089_RS27945 or HMPREF1089_RS23885 or HMPREF1089_RS13440 or HMPREF1089_RS23975 or HMPREF1089_RS03935 or HMPREF1089_RS29395 or HMPREF1089_RS25285 or HMPREF1089_RS14705 or HMPREF1089_RS22225) or (HMPREF1089_RS27925 or HMPREF1089_RS00475 or HMPREF1089_RS14695 or HMPREF1089_RS25205 or HMPREF1089_RS22090 or HMPREF1089_RS14455) or (HMPREF1089_RS29380 or HMPREF1089_RS23980 or HMPREF1089_RS08455 or HMPREF1089_RS13455 or HMPREF1089_RS25305 or HMPREF1089_RS03930 or HMPREF1089_RS23875 or HMPREF1089_RS22215 or HMPREF1089_RS03660)
   MetaNetX MNXR66729

69. Transport of Glycylleucine by the Apical Pept1 Amino Acid Transporters
   Glycylleucine [extracellular space] + proton [extracellular space] -> Glycylleucine [cytosol] + proton [cytosol]
   Genes: (HMPREF1089_RS29400 or HMPREF1089_RS25280 or HMPREF1089_RS03655 or HMPREF1089_RS14460 or HMPREF1089_RS23880 or HMPREF1089_RS23970 or HMPREF1089_RS25210 or HMPREF1089_RS22220 or HMPREF1089_RS14700 or HMPREF1089_RS27950 or HMPREF1089_RS03940 or HMPREF1089_RS22070 or HMPREF1089_RS13435) or (HMPREF1089_RS13445 or HMPREF1089_RS23960 or HMPREF1089_RS22230) or (HMPREF1089_RS03935 or HMPREF1089_RS14705 or HMPREF1089_RS25285 or HMPREF1089_RS29395 or HMPREF1089_RS22225 or HMPREF1089_RS22075 or HMPREF1089_RS03650 or HMPREF1089_RS25215 or HMPREF1089_RS27945 or HMPREF1089_RS14465 or HMPREF1089_RS23975 or HMPREF1089_RS13440 or HMPREF1089_RS23885) or (HMPREF1089_RS22090 or HMPREF1089_RS25205 or HMPREF1089_RS14455 or HMPREF1089_RS14695 or HMPREF1089_RS27925 or HMPREF1089_RS00475) or (HMPREF1089_RS23980 or HMPREF1089_RS08455 or HMPREF1089_RS29380 or HMPREF1089_RS13455 or HMPREF1089_RS25305 or HMPREF1089_RS23875 or HMPREF1089_RS03930 or HMPREF1089_RS03660 or HMPREF1089_RS22215)
   MetaNetX MNXR100350

70. Glycyl-L-methionine transport via ABC system
   ATP [cytosol] + Glycyl-L-methionine [extracellular space] + Water [cytosol] -> ADP [cytosol] + Glycyl-L-methionine [cytosol] + proton [cytosol] + hydrogenphosphate [cytosol]
   Genes: (HMPREF1089_RS03655 or HMPREF1089_RS14460 or HMPREF1089_RS29400 or HMPREF1089_RS25280 or HMPREF1089_RS22220 or HMPREF1089_RS14700 or HMPREF1089_RS27950 or HMPREF1089_RS03940 or HMPREF1089_RS22070 or HMPREF1089_RS13435 or HMPREF1089_RS23880 or HMPREF1089_RS25210 or HMPREF1089_RS23970) or (HMPREF1089_RS23960 or HMPREF1089_RS13445 or HMPREF1089_RS22230) or (HMPREF1089_RS13440 or HMPREF1089_RS23975 or HMPREF1089_RS23885 or HMPREF1089_RS22075 or HMPREF1089_RS03650 or HMPREF1089_RS27945 or HMPREF1089_RS25215 or HMPREF1089_RS14465 or HMPREF1089_RS22225 or HMPREF1089_RS03935 or HMPREF1089_RS25285 or HMPREF1089_RS14705 or HMPREF1089_RS29395) or (HMPREF1089_RS27925 or HMPREF1089_RS00475 or HMPREF1089_RS25205 or HMPREF1089_RS14455 or HMPREF1089_RS22090 or HMPREF1089_RS14695) or (HMPREF1089_RS08455 or HMPREF1089_RS23980 or HMPREF1089_RS29380 or HMPREF1089_RS13455 or HMPREF1089_RS25305 or HMPREF1089_RS23875 or HMPREF1089_RS03930 or HMPREF1089_RS22215 or HMPREF1089_RS03660)
   MetaNetX MNXR66730